beta-Alanine metabolism in Thermus oshimai
Subsystem of 56957.0 (lanl/friendlyNets), a genome-scale metabolic model of Thermus oshimai. It holds 4 reactions and 4 genes.
The model file names no subsystems; reactions are grouped by the subsystem or pathway that their identifiers have in BiGG, VMH, KEGG or MetaCyc, so a group may be only a fragment of its pathway.

reaction | equation | compartment | EC | gene rule | PMID
L-Alanine:3-oxopropanoate aminotransferase | 3-Oxopropanoate + L-Alanine <=> beta-Alanine + Pyruvate | cytosol | 2.6.1.18 | AFV76404.1 | -
3-aminopropanal:NAD+ oxidoreductase | NADH + 2 H+ + beta-Alanine <=> 3-Aminopropanal + H2O + NAD | cytosol | 1.2.1.-, 1.2.1.19, 1.2.1.3 | AFV76569.1 | -
(R)-Pantoate:beta-alanine ligase (AMP-forming) | Pantoate + ATP + beta-Alanine => PPi + AMP + 2 H+ + PAN | cytosol | 6.3.2.1 | AFV75339.1 | -
L-aspartate 1-carboxy-lyase (beta-alanine-forming) | L-Aspartate + H+ => CO2 + beta-Alanine | cytosol | 4.1.1.11, 4.1.1.15 | AFV76389.1 | -